AGORA2 Acinetobacter baumannii AB TG2018: Arginine and proline metabolism
Organism: Acinetobacter baumannii AB TG2018
26 reactions and 32 genes.

reaction | equation | compartment | EC | gene rule | PMID
4HPROI: trans-4-Hydroxy-L-proline 2-epimerase | trans-4-hydroxy-L-proline ⇌ cis-4-Hydroxy-D-proline | cytosol | 5.1.1.8 | B771_RS0102305 | -
4HPROOX: cis-4-Hydroxy-D-proline:oxygen oxidoreductase (deaminating) | cis-4-Hydroxy-D-proline + O2 → 1-Pyrroline-4-hydroxy-2-carboxylate + Hydrogen peroxide + H+ | cytosol | 1.4.3.3 | B771_RS0102300 | -
1P4H2CBXLAH: 1-Pyrroline-4-hydroxy-2-carboxylate aminohydrolase (decyclizing) | 1-Pyrroline-4-hydroxy-2-carboxylate + H2O + H+ ⇌ 2,5-Dioxopentanoate + Ammonium | cytosol | 3.5.4.22 | B771_RS0102320 | -
5DOAN: 5-deoxyadenosine nuclosidase | 5-Deoxyadenosine + H2O → 5-deoxyribose + Adenine | cytosol | - | - | -
ACGK: acetylglutamate kinase | N-acetyl-L-glutamate(2-) + ATP → N-acetyl-L-gamma-glutamyl phosphate(3-) + ADP | cytosol | 2.7.2.8 | 1221274.3.596_19_1.peg | -
ACOTA: acetylornithine transaminase | N(2)-acetyl-L-ornithine + 2-Oxoglutarate ⇌ 2-acetamido-5-oxopentanoate + L-glutamate | cytosol | 2.6.1.11 | 1221274.3.1775_7.peg | -
GLU5K: glutamate 5-kinase | ATP + L-glutamate → ADP + L-Glutamate 5-phosphate | cytosol | 2.7.2.11 | 1221274.3.1133.peg | -
G5SDr: Glutamate-5-semialdehyde dehydrogenase, reversible | L-Glutamate 5-phosphate + H+ + NADPH ⇌ L-Glutamate 5-semialdehyde + NADP+ + phosphate | cytosol | 1.2.1.41 | 1221274.3.1252.peg | -
ADMDC: Adenosylmethionine Decarboxylase | S-Adenosyl-L-methionine + H+ → S-Adenosylmethioninamine + CO2 | cytosol | 4.1.1.50 | - | -
ALPHNH: allophanate hydrolase | Allophanate + H2O + 3 H+ → 2 CO2 + 2 Ammonium | cytosol | 3.5.1.54 | B771_RS0102495 or (B771_RS0102590 and B771_RS0102590) | -
ARGDA: Arginine deiminase | L-arginine + H2O → L-citrulline + Ammonium | cytosol | 3.5.3.6 | - | -
AST: Arginine succinyltransferase | L-arginine + Succinyl-CoA → CoA + H+ + N2-Succinyl-L-arginine | cytosol | 2.3.1.109 | B771_RS0109140 or B771_RS0113245 | -
SADH: Succinylarginine dihydrolase | 2 H2O + 2 H+ + N2-Succinyl-L-arginine → CO2 + 2 Ammonium + N2-Succinyl-L-ornithine | cytosol | 2.6.1.69 | B771_RS0109130 | -
SOTA: Succinylornithine transaminase | 2-Oxoglutarate + N2-Succinyl-L-ornithine → L-glutamate + N2-Succinyl-L-glutamate 5-semialdehyde | cytosol | 2.6.1.81 | B771_RS0113240 or B771_RS0109145 | -
SGSAD: Succinylglutamic semialdehyde dehydrogenase | H2O + NAD+ + N2-Succinyl-L-glutamate 5-semialdehyde → 2 H+ + NADH + N2-Succinyl-L-glutamate | cytosol | 1.2.1.71 | B771_RS0109135 | -
SGDS: Succinylglutamate desuccinylase | H2O + N2-Succinyl-L-glutamate → L-glutamate + Succinate | cytosol | 3.5.1.96 | B771_RS0109125 | -
CBMKr: Carbamate kinase | ATP + CO2 + Ammonium ⇌ ADP + Carbamoyl phosphate + 2 H+ | cytosol | 2.7.2.2 | - | -
EHGLAT: L-Erythro-4-Hydroxyglutamate:2-Oxoglutarate Aminotransferase | 2-Oxoglutarate + erythro-4-hydroxy-L-glutamate(1-) → 4-hydroxy-2-oxoglutarate(2-) + L-glutamate | cytosol | 2.6.1.1 | B771_RS0105010 or B771_RS0107875 or B771_RS0110795 or B771_RS0107155 | -
DDPGA: 2-dehydro-3-deoxy-phosphogluconate aldolase | 4-hydroxy-2-oxoglutarate(2-) ⇌ glyoxylate + Pyruvate | cytosol | 4.1.2.14 | B771_RS0106580 and B771_RS0106580 | -
MTAN: methylthioadenosine nucleosidase | 5-Methylthioadenosine + H2O → 5-Methylthio-D-ribose + Adenine | cytosol | 3.2.2.16 | B771_RS0113100 and B771_RS0113100 | -
ORNTA: ornithine transaminase | 2-Oxoglutarate + Ornithine → L-Glutamate 5-semialdehyde + L-glutamate | cytosol | 2.6.1.13 | - | -
P5CRyr: L-ProlineNADP+ 5-oxidoreductase | NADP+ + L-proline ⇌ 1-Pyrroline-5-carboxylate + 2 H+ + NADPH | cytosol | 1.5.1.2 | B771_RS0105235 or B771_RS0113695 | -
PRO1x: L-ProlineNAD+ 5-Oxidoreductase | NAD+ + L-proline → 1-Pyrroline-5-carboxylate + 2 H+ + NADH | cytosol | 1.5.1.2, 1.5.99.8 | B771_RS0113695 or B771_RS0105235 | -
PROD2: Proline Dehydrogenase | FAD + L-proline → 1-Pyrroline-5-carboxylate + FADH2 + H+ | cytosol | 1.5.-.-, 1.5.99.8 | B771_RS0112475 | -
PROD3: Proline dehydrogenase (trans-4-Hydroxy-L-proline) | trans-4-hydroxy-L-proline + FAD ⇌ L-1-Pyrroline-3-hydroxy-5-carboxylate + FADH2 + H+ | cytosol | 1.5.99.8 | B771_RS0112475 | -
UREA: urease | H2O + 2 H+ + Urea → CO2 + 2 Ammonium | cytosol | 3.5.1.5 | (B771_RS0112875 and B771_RS0112865 and B771_RS0112870) or (B771_RS0112855 and B771_RS0112880 and B771_RS0112850 and B771_RS0112860) | -